allComparisonData (diCenzo-GC/Tn-Core): Pyrimidine metabolism
Organism: an organism or community that the file does not name
23 reactions and 17 genes.
The model file names no subsystems; reactions are grouped by the subsystem or pathway that their identifiers have in BiGG, VMH, KEGG or MetaCyc, so a group may be only a fragment of its pathway.

1. ATP:nucleoside-diphosphate phosphatransferase (rxn00117_c0), EC 2.7.4.6
   ATP + UDP ⇌ ADP + UTP  (cytosol)
   Genes: smc00595
   Note: PROTEIN_ASSOCIATION:ndk;KEGG_RID:R00156;PROTEIN_CLASS:2.7.4.6

2. UTP:ammonia ligase(ADP-forming) (rxn00410_c0), EC 6.3.4.2
   ATP + NH3 + UTP ⇌ 2 H+ + ADP + Phosphate + CTP  (cytosol)
   Genes: smc01025
   Note: PROTEIN_ASSOCIATION:pyrG;KEGG_RID:R00571;PROTEIN_CLASS:6.3.4.2

3. ATP:nucleoside-diphosphate phosphatransferase (rxn00409_c0), EC 2.7.4.6
   ATP + CDP ⇌ ADP + CTP  (cytosol)
   Genes: smc00595
   Note: PROTEIN_ASSOCIATION:ndk;KEGG_RID:R00570;PROTEIN_CLASS:2.7.4.6

4. CTP aminohydrolase (rxn00407_c0), EC 3.5.4.13
   H+ + H2O + CTP → NH3 + UTP  (cytosol)
   Genes: smc02218
   Note: PROTEIN_ASSOCIATION:smc02218;KEGG_RID:R00568;PROTEIN_CLASS:3.5.4.13

5. UTP:ammonia ligase(ADP-forming) (rxn00412_c0), EC 6.3.4.2
   ATP + H2O + L-Glutamine + UTP → 2 H+ + ADP + Phosphate + L-Glutamate + CTP  (cytosol)
   Genes: smc01025
   Note: PROTEIN_ASSOCIATION:pyrG;KEGG_RID:R00573;PROTEIN_CLASS:6.3.4.2

6. (S)-Dihydroorotate:oxygen oxidoreductase (rxn01360_c0), EC 1.3.3.1, 1.3.98.1
   O2 + S-Dihydroorotate → H2O2 + Orotate  (cytosol)
   Genes: smc02245
   Note: PROTEIN_ASSOCIATION:pyrD;KEGG_RID:R01867;PROTEIN_CLASS:1.3.99.11

7. Orotidine-5'-phosphate:pyrophosphate phosphoribosyltransferase (rxn01362_c0), EC 2.4.2.10
   PRPP + Orotate → PPi + Orotidylic acid  (cytosol)
   Genes: smc02165
   Note: PROTEIN_ASSOCIATION:pyrE;KEGG_RID:R01870;PROTEIN_CLASS:2.4.2.10

8. Orotidine-5'-phosphate carboxy-lyase (rxn00710_c0), EC 4.1.1.23
   H+ + Orotidylic acid → CO2 + UMP  (cytosol)
   Genes: smc00412
   Note: PROTEIN_ASSOCIATION:pyrF;KEGG_RID:R00965;PROTEIN_CLASS:4.1.1.23

9. ATP:nucleoside-phosphate phosphotransferase (rxn00119_c0), EC 2.7.4.14, 2.7.4.22, 2.7.4.4
   ATP + UMP ⇌ ADP + UDP  (cytosol)
   Genes: smc02099
   Note: PROTEIN_ASSOCIATION:pyrH;KEGG_RID:R00158;PROTEIN_CLASS:2.7.4.14

10. ATP:CMP phosphotransferase (rxn00364_c0), EC 2.7.4.14, 2.7.4.25
   ATP + CMP ⇌ ADP + CDP  (cytosol)
   Genes: smc00334
   Note: PROTEIN_ASSOCIATION:cmk;KEGG_RID:R00512;PROTEIN_CLASS:2.7.4.14

11. Ribonucleotide reductase: CDP (rxn06076), EC 1.17.4.1
   trdrd + CDP → H2O + trdox + dCDP  (cytosol)
   Genes: smc01237
   Note: PROTEIN_ASSOCIATION:nrdJ;PROTEIN_CLASS:1.17.4.1

12. ATP:nucleoside-diphosphate phosphatransferase (rxn01673_c0), EC 2.7.4.6
   ATP + dCDP ⇌ ADP + dCTP  (cytosol)
   Genes: smc00595
   Note: PROTEIN_ASSOCIATION:ndk;KEGG_RID:R02326;PROTEIN_CLASS:2.7.4.6

13. dCTP aminohydrolase (rxn01672_c0), EC 3.5.4.13
   H+ + H2O + dCTP ⇌ NH3 + dUTP  (cytosol)
   Genes: smc02218
   Note: PROTEIN_ASSOCIATION:smc02218;KEGG_RID:R02325;PROTEIN_CLASS:3.5.4.13

14. ATP:nucleoside-diphosphate phosphatransferase (rxn01678_c0), EC 2.7.4.6
   ATP + dUDP ⇌ ADP + dUTP  (cytosol)
   Genes: smc00595
   Note: PROTEIN_ASSOCIATION:ndk;KEGG_RID:R02331;PROTEIN_CLASS:2.7.4.6

15. TRDR (rxn05289_c0), EC 1.6.4.5, 1.8.1.9
   H+ + trdox + NADPH ⇌ trdrd + NADP  (cytosol)
   Genes: smc01224
   Note: PROTEIN_ASSOCIATION:(trxB or sma1890 or smc01159);KEGG_RID:R02016;PROTEIN_CLASS:1.8.1.9

16. Ribonucleotide reductase: UDP (rxn06075), EC 1.17.4.1
   trdrd + UDP → H2O + trdox + dUDP  (cytosol)
   Genes: smc01237
   Note: PROTEIN_ASSOCIATION:nrdJ;PROTEIN_CLASS:1.17.4.1

17. ATP:dTMP phosphotransferase (rxn01517_c0), EC 2.7.4.4, 2.7.4.9
   ATP + dUMP ⇌ ADP + dUDP  (cytosol)
   Genes: smc02099
   Note: PROTEIN_ASSOCIATION:pyrH;KEGG_RID:R02098;PROTEIN_CLASS:2.7.4.9

18. 5,10-Methylenetetrahydrofolate:dUMP C-methyltransferase (rxn01520_c0), EC 2.1.1.45
   dUMP + 5-10-Methylenetetrahydrofolate → dTMP + Dihydrofolate  (cytosol)
   Genes: smc01444
   Note: PROTEIN_ASSOCIATION:thyA;KEGG_RID:R02101;PROTEIN_CLASS:2.1.1.45

19. ATP:dTMP phosphotransferase (rxn01513_c0), EC 2.7.4.12, 2.7.4.13, 2.7.4.9
   ATP + dTMP ⇌ ADP + dTDP  (cytosol)
   Genes: smc01189
   Note: PROTEIN_ASSOCIATION:tmk;KEGG_RID:R02094;PROTEIN_CLASS:2.7.4.9

20. ATP:nucleoside-diphosphate phosphatransferase (rxn01512_c0), EC 2.7.4.6
   ATP + dTDP ⇌ ADP + TTP  (cytosol)
   Genes: smc00595
   Note: PROTEIN_ASSOCIATION:ndk;KEGG_RID:R02093;PROTEIN_CLASS:2.7.4.6

21. (S)-Dihydroorotate amidohydrolase (rxn01465_c0), EC 3.5.2.3
   H2O + S-Dihydroorotate ⇌ H+ + N-Carbamoyl-L-aspartate  (cytosol)
   Genes: smc01361 or smc02166
   Note: PROTEIN_ASSOCIATION:(smc01361 or pyrC);KEGG_RID:R01993;PROTEIN_CLASS:3.5.2.3

22. Carbon-dioxide:L-glutamine amido-ligase (ADP-forming, (rxn00414_c0), EC 6.3.5.5
   2 ATP + H2O + H2CO3 + L-Glutamine → H+ + 2 ADP + Phosphate + L-Glutamate + Carbamoylphosphate  (cytosol)
   Genes: smc01569 and (smc01215)
   Note: PROTEIN_ASSOCIATION:(carA and (smb21227 or carB));KEGG_RID:R00575;PROTEIN_CLASS:6.3.5.5

23. Carbamoyl-phosphate:L-aspartate carbamoyltransferase (rxn01018_c0), EC 2.1.3.2
   L-Aspartate + Carbamoylphosphate → 2 H+ + Phosphate + N-Carbamoyl-L-aspartate  (cytosol)
   Genes: smc01360
   Note: PROTEIN_ASSOCIATION:pyrB;KEGG_RID:R01397;PROTEIN_CLASS:2.1.3.2